Aminobenzoate degradation in Escherichia coli DEC7A
Subsystem of AGORA2 Escherichia coli DEC7A, a genome-scale metabolic model of Escherichia coli DEC7A, version 2.01. It holds 4 reactions and 6 genes.

1. 4 hydroxybenzoate carboxy lyase phenol forming
   4-hydroxybenzoate + proton ⇌ Carbon dioxide + Phenol  (cytosol)
   Genes: ECDEC7A_RS00860

2. 4-Nitrophenyl phosphate phosphohydrolase, EC 3.1.3.1, 3.1.3.2, 3.1.3.41
   4-nitrophenyl phosphate(2-) + Water → proton + hydrogenphosphate + 4-Hydroxynitrobenzene, p-Nitrophenol  (cytosol)
   Genes: (ECDEC7A_RS20230 or WP_001356231.1) or WP_000114234.1

3. ATP:anthranilate N-adenylyltransferase
   anthranilate + ATP ⇌ N-Adenylylanthranilate + Diphosphate  (cytosol)
   Genes: ECDEC7A_RS21295

4. Acylamide aminohydrolase, EC 3.5.1.4
   Benzamide + Water → benzoate + Ammonium  (cytosol)
   Genes: ECDEC7A_RS20770